D-galactose degradation IV in an organism or community that the file does not name
Subsystem of filtered-Reactions.tbl (DriesClose/Validation-PaRMMoSaHN), a genome-scale metabolic model of an organism or community that the file does not name. It holds 26 reactions and 6 genes.

- NAD + Glycerol ⇌ H+ + NADH + D-Glyceraldehyde in the cytosol. Glycerol:NAD+ oxidoreductase (EC 1.1.1.1), encoded by EGBHEG_13255 or EGBHEG_22150 or EGBHEG_23635.
- NADP + Glycerol ⇌ H+ + NADPH + D-Glyceraldehyde in the cytosol. Glycerol:NADP+ oxidoreductase (EC 1.1.1.2), encoded by EGBHEG_00935 or EGBHEG_03285 or EGBHEG_13255.
- NADP + Xylitol ⇌ H+ + NADPH + Xylose in the cytosol. Xylitol:NADP+ oxidoreductase (EC 1.1.1.21, 1.1.1.139), encoded by EGBHEG_13255.
- NAD + L-Lyxitol ⇌ H+ + NADH + L-Arabinose in the cytosol. L-Arabitol:NAD+ 1-oxidoreductase (EC 1.1.1.21, 1.1.1.139), encoded by EGBHEG_13255.
- NADP + L-Lyxitol ⇌ H+ + NADPH + L-Arabinose in the cytosol. L-Arabitol:NADP+ 1-oxidoreductase (EC 1.1.1.21, 1.1.1.139), encoded by EGBHEG_13255.
- NADP + Sorbitol ⇌ H+ + NADPH + D-Glucose in the cytosol. D-Glucitol:NADP+ 1-oxidoreductase (EC 1.1.1.21, 1.1.1.139), encoded by EGBHEG_13255.
- NADP + 1,2-Propanediol ⇌ H+ + NADPH + Lactaldehyde in the cytosol. Propane-1,2-diol:NAD+ 1-oxidoreductase (EC 1.1.1.21, 1.1.1.139), encoded by EGBHEG_13255.
- NAD + Lactaldehyde ⇌ H+ + NADH + 2-Oxopropanal in the cytosol. Lactaldehyde:NAD+ 1-oxidoreductase (EC 1.1.1.21, 1.1.1.139), encoded by EGBHEG_13255.
- NAD + D-Lactaldehyde ⇌ H+ + NADH + 2-Oxopropanal in the cytosol. (R)-Lactaldehyde:NAD+ oxidoreductase (EC 1.1.1.21, 1.1.1.139), encoded by EGBHEG_13255 or EGBHEG_14870.
- NAD + L-Lactaldehyde ⇌ H+ + NADH + 2-Oxopropanal in the cytosol. Lactaldehyde:NAD+ 1-oxidoreductase (EC 1.1.1.21, 1.1.1.139), encoded by EGBHEG_13255.
- NAD + Alditol ⇌ H+ + NADH + Aldose in the cytosol. Alditol:NAD+ 1-oxidoreductase (EC 1.1.1.21, 1.1.1.139), encoded by EGBHEG_13255.
- NADP + Alditol ⇌ H+ + NADPH + Aldose in the cytosol. Alditol:NADP+ 1-oxidoreductase (EC 1.1.1.21, 1.1.1.139), encoded by EGBHEG_13255.
- H+ + NADH + Galactose ⇌ NAD + Dulcose in the cytosol. galactitol:NAD+ 1-oxidoreductase (EC 1.1.1.21, 1.1.1.139), encoded by EGBHEG_13255.
- H+ + NADPH + Galactose ⇌ NADP + Dulcose in the cytosol. galactitol:NADP+ 1-oxidoreductase (EC 1.1.1.21, 1.1.1.139), encoded by EGBHEG_13255.
- H+ + NADH + beta D-Galactose ⇌ NAD + Dulcose in the cytosol. galactitol:NAD+ 1-oxidoreductase (EC 1.1.1.21, 1.1.1.139), encoded by EGBHEG_13255.
- H+ + NADH + alpha-D-Galactose ⇌ NAD + Dulcose in the cytosol. galactitol:NAD+ 1-oxidoreductase (EC 1.1.1.21, 1.1.1.139), encoded by EGBHEG_13255.
- H+ + NADPH + beta D-Galactose ⇌ NADP + Dulcose in the cytosol. galactitol:NADP+ 1-oxidoreductase (EC 1.1.1.21, 1.1.1.139), encoded by EGBHEG_13255.
- H+ + NADPH + alpha-D-Galactose ⇌ NADP + Dulcose in the cytosol. galactitol:NADP+ 1-oxidoreductase (EC 1.1.1.21, 1.1.1.139), encoded by EGBHEG_13255.
- NADP + Xylitol ⇌ H+ + NADPH + alpha-D-Xylose in the cytosol. xylitol:NADP+ oxidoreductase (EC 1.1.1.21, 1.1.1.139), encoded by EGBHEG_13255.
- NADP + Xylitol ⇌ H+ + NADPH + beta-D-Xylose in the cytosol. xylitol:NADP+ oxidoreductase (EC 1.1.1.21, 1.1.1.139), encoded by EGBHEG_13255.
- NAD + L-Lyxitol ⇌ H+ + NADH + beta-L-Arabinose in the cytosol. L-Arabitol:NAD+ 1-oxidoreductase (EC 1.1.1.21, 1.1.1.139), encoded by EGBHEG_13255.
- NADP + L-Lyxitol ⇌ H+ + NADPH + beta-L-Arabinose in the cytosol. L-Arabitol:NADP+ 1-oxidoreductase (EC 1.1.1.21, 1.1.1.139), encoded by EGBHEG_13255.
- NAD + L-Lyxitol ⇌ H+ + NADH + alpha-L-Arabinose in the cytosol. L-Arabitol:NAD+ 1-oxidoreductase (EC 1.1.1.21, 1.1.1.139), encoded by EGBHEG_13255.
- NADP + L-Lyxitol ⇌ H+ + NADPH + alpha-L-Arabinose in the cytosol. L-Arabitol:NADP+ 1-oxidoreductase (EC 1.1.1.21, 1.1.1.139), encoded by EGBHEG_13255.
- NADP + (2S)-propane-1,2-diol ⇌ H+ + NADPH + L-Lactaldehyde in the cytosol. Propane-1,2-diol:NAD+ 1-oxidoreductase (EC 1.1.1.21, 1.1.1.139), encoded by EGBHEG_13255.
- NADP + (R)-1,2-Propanediol ⇌ H+ + NADPH + D-Lactaldehyde in the cytosol. Propane-1,2-diol:NAD+ 1-oxidoreductase (EC 1.1.1.21, 1.1.1.139), encoded by EGBHEG_13255.

Genes: EGBHEG_13255, EGBHEG_22150, EGBHEG_23635, EGBHEG_00935, EGBHEG_03285, EGBHEG_14870